# Acarbose and validamycin biosynthesis - Klebsiella pneumoniae CG43
KEGG pathway kpi00525
Organism: Klebsiella pneumoniae CG43 (Prokaryotes > Bacteria > Enterobacteria > Klebsiella)
Projected from a reference pathway through KEGG orthologs, so not all of it need apply to this organism.
Class: Metabolism > Biosynthesis of other secondary metabolites

Reactions:
- D-Glucose 1-phosphate => dTDP-glucose. dTTP + D-Glucose 1-phosphate <=> Diphosphate + dTDP-glucose (R02328, EC 2.7.7.24). Catalysed by glucose-1-phosphate thymidylyltransferase: D364_21850.
- dTDP-glucose => dTDP-4-oxo-6-deoxy-D-glucose. dTDP-glucose <=> dTDP-4-oxo-6-deoxy-D-glucose + H2O (R06513, EC 4.2.1.46). Catalysed by dTDP-glucose 4,6-dehydratase: D364_21845.
